Butanoate metabolism in an organism or community that the file does not name
Subsystem of 645463.57.PATRIC.KEGGprot.bhi (csbl/cdifficile_diet_interactions), a genome-scale metabolic model of an organism or community that the file does not name. It holds 7 reactions and 16 genes.
The model file names no subsystems; reactions are grouped by the subsystem or pathway that their identifiers have in BiGG, VMH, KEGG or MetaCyc, so a group may be only a fragment of its pathway.
Identifiers like cni:Calni_0776 are KEGG genes, often of other species, which seem to stand in for this genome's matching genes.

1. Butanoyl-Coa:Phosphate Butanoyltransferase, EC 2.3.1.19
   Butyryl-CoA + Phosphate <-> Butanoylphosphate + CoA  (cytosol)
   Genes: cni:Calni_0776 or cdf:CD630_24250 or cdf:CD630_07150 or ddf:DEFDS_1240 or cdf:CD630_01120

2. Atp:Butanoate 1-Phosphotransferase, EC 2.7.2.7
   Butyrate + ATP <-> ADP + Butanoylphosphate  (cytosol)
   Genes: cdf:CD630_24260 or cdf:CD630_01130 or cdf:CD630_23790

3. Succinate-Semialdehyde:Nadp+ Oxidoreductase (Coa-Acylating), EC 1.2.1.76
   NADPH + H+ + Succinyl-CoA <-> NADP + CoA + 4-Oxobutanoate  (cytosol)
   Genes: cdf:CD630_23420

4. 4-Hydroxybutanoate:NAD+ oxidoreductase, EC 1.1.1.61, 1.2.1.16
   4-Oxobutanoate + NADH + H+ <-> NAD + 4-Hydroxybutanoate  (cytosol)
   Genes: cdc:CD196_2181

5. RXN-8889, EC 2.8.3.-
   4-Hydroxybutanoate + Acetyl-CoA <-> 4-Hydroxybutyryl-CoA + Acetate  (cytosol)
   Genes: med:MELS_0437 or cdf:CD630_23390 or ctyk:CTK_C07660

6. Butanoyl-CoA:acetate CoA-transferase, EC 2.8.3.8
   Acetate + Butyryl-CoA <-> Acetyl-CoA + Butyrate  (cytosol)
   Genes: cdc:CD196_2519 or cdc:CD196_2518

7. Vinylacetyl-CoA delta3-delta2-isomerase, EC 5.3.3.3
   3-Butenoyl-CoA <-> Crotonyl-CoA  (cytosol)
   Genes: cdf:CD630_23410

Genes: cni:Calni_0776, cdf:CD630_24250, cdf:CD630_07150, ddf:DEFDS_1240, cdf:CD630_01120, med:MELS_0437, cdf:CD630_23390, ctyk:CTK_C07660, cdf:CD630_24260, cdf:CD630_01130, cdf:CD630_23790, cdc:CD196_2181, cdf:CD630_23420, cdc:CD196_2519, cdc:CD196_2518, cdf:CD630_23410